Reactions with no subsystem in an organism or community that the file does not name (part 5 of 10)
Subsystem of Genome-scale metabolic model of Lipomyces starkeyi (LabFisUFV/lista-GEM), a genome-scale metabolic model of an organism or community that the file does not name. It holds 1378 reactions and 390 genes.

- diglyceride (1-16:0, 2-18:3) + oleoyl-CoA -> triglyceride (1-16:0, 2-18:3, 3-18:1) + CoA in the lipid particle. diacylglycerol acyltransferase (1-16:0, 2-18:3, 3-18:1), lipid particle, encoded by ODQ70106.1. Included by getModelFromHomology
- triglyceride (1-16:0, 2-18:3, 3-18:1) + H2O -> diglyceride (1-16:0, 2-18:3) + H+ + oleate in the lipid particle. TAG lipase (1-16:0, 2-18:3, 3-18:1), lipid particle, encoded by ODQ74908.1 or ODQ76351.1 or ODQ76376.1. Included by getModelFromHomology
- diglyceride (1-16:0, 2-18:3) [endoplasmic reticulum membrane] <-> diglyceride (1-16:0, 2-18:3) [lipid particle]. diglyceride (1-16:0, 2-18:3) transport, ER membrane-lipid particle, no gene assigned. Modeling reaction required for intercellular transport, gene unknown
- triglyceride (1-16:0, 2-18:3, 3-18:1) [endoplasmic reticulum membrane] <-> triglyceride (1-16:0, 2-18:3, 3-18:1) [lipid particle]. TAG (1-16:0, 2-18:3, 3-18:1) transport, ER membrane-lipid particle, no gene assigned. Modeling reaction required for intercellular transport, gene unknown
- triglyceride (1-16:0, 2-18:3, 3-16:0) [endoplasmic reticulum membrane] <-> triglyceride (1-16:0, 2-18:3, 3-16:0) [lipid particle]. TAG (1-16:0, 2-18:3, 3-16:0) transport, ER membrane-lipid particle, no gene assigned. Modeling reaction required for intercellular transport, gene unknown
- triglyceride (1-16:0, 2-18:3, 3-18:0) [endoplasmic reticulum membrane] <-> triglyceride (1-16:0, 2-18:3, 3-18:0) [lipid particle]. TAG (1-16:0, 2-18:3, 3-18:0) transport, ER membrane-lipid particle, no gene assigned. Modeling reaction required for intercellular transport, gene unknown
- diglyceride (1-18:0, 2-18:2) + stearoyl-CoA -> triglyceride (1-18:0, 2-18:2, 3-18:0) + CoA in the lipid particle. diacylglycerol acyltransferase (1-18:0, 2-18:2, 3-18:0), lipid particle, encoded by ODQ70106.1. Included by getModelFromHomology
- triglyceride (1-18:0, 2-18:2, 3-18:0) + H2O -> diglyceride (1-18:0, 2-18:2) + H+ + stearate in the lipid particle. TAG lipase (1-18:0, 2-18:2, 3-18:0), lipid particle, encoded by ODQ74908.1 or ODQ76351.1 or ODQ76376.1. Included by getModelFromHomology
- diglyceride (1-18:0, 2-18:2) + H2O -> linoleate + H+ + 1-monoglyceride (18:0) in the lipid particle. DAG lipase (1-18:0, 2-18:2), lipid particle, encoded by ODQ74908.1 or ODQ76351.1 or ODQ76376.1. Included by getModelFromHomology
- diglyceride (1-18:0, 2-18:2) + palmitoyl-CoA -> triglyceride (1-18:0, 2-18:2, 3-16:0) + CoA in the lipid particle. diacylglycerol acyltransferase (1-18:0, 2-18:2, 3-16:0), lipid particle, encoded by ODQ70106.1. Included by getModelFromHomology
- triglyceride (1-18:0, 2-18:2, 3-16:0) + H2O -> diglyceride (1-18:0, 2-18:2) + H+ + palmitate in the lipid particle. TAG lipase (1-18:0, 2-18:2, 3-16:0), lipid particle, encoded by ODQ74908.1 or ODQ76351.1 or ODQ76376.1. Included by getModelFromHomology
- diglyceride (1-18:0, 2-18:2) + oleoyl-CoA -> triglyceride (1-18:0, 2-18:2, 3-18:1) + CoA in the lipid particle. diacylglycerol acyltransferase (1-18:0, 2-18:2, 3-18:1), lipid particle, encoded by ODQ70106.1. Included by getModelFromHomology
- triglyceride (1-18:0, 2-18:2, 3-18:1) + H2O -> diglyceride (1-18:0, 2-18:2) + H+ + oleate in the lipid particle. TAG lipase (1-18:0, 2-18:2, 3-18:1), lipid particle, encoded by ODQ74908.1 or ODQ76351.1 or ODQ76376.1. Included by getModelFromHomology
- diglyceride (1-18:0, 2-18:2) [endoplasmic reticulum membrane] <-> diglyceride (1-18:0, 2-18:2) [lipid particle]. diglyceride (1-18:0, 2-18:2) transport, ER membrane-lipid particle, no gene assigned. Modeling reaction required for intercellular transport, gene unknown
- triglyceride (1-18:0, 2-18:2, 3-18:1) [endoplasmic reticulum membrane] <-> triglyceride (1-18:0, 2-18:2, 3-18:1) [lipid particle]. TAG (1-18:0, 2-18:2, 3-18:1) transport, ER membrane-lipid particle, no gene assigned. Modeling reaction required for intercellular transport, gene unknown
- triglyceride (1-18:0, 2-18:2, 3-16:0) [endoplasmic reticulum membrane] <-> triglyceride (1-18:0, 2-18:2, 3-16:0) [lipid particle]. TAG (1-18:0, 2-18:2, 3-16:0) transport, ER membrane-lipid particle, no gene assigned. Modeling reaction required for intercellular transport, gene unknown
- triglyceride (1-18:0, 2-18:2, 3-18:0) [endoplasmic reticulum membrane] <-> triglyceride (1-18:0, 2-18:2, 3-18:0) [lipid particle]. TAG (1-18:0, 2-18:2, 3-18:0) transport, ER membrane-lipid particle, no gene assigned. Modeling reaction required for intercellular transport, gene unknown
- diglyceride (1-18:0, 2-18:3) + stearoyl-CoA -> triglyceride (1-18:0, 2-18:3, 3-18:0) + CoA in the lipid particle. diacylglycerol acyltransferase (1-18:0, 2-18:3, 3-18:0), lipid particle, encoded by ODQ70106.1. Included by getModelFromHomology
- triglyceride (1-18:0, 2-18:3, 3-18:0) + H2O -> diglyceride (1-18:0, 2-18:3) + H+ + stearate in the lipid particle. TAG lipase (1-18:0, 2-18:3, 3-18:0), lipid particle, encoded by ODQ74908.1 or ODQ76351.1 or ODQ76376.1. Included by getModelFromHomology
- diglyceride (1-18:0, 2-18:3) + H2O -> linolenate + H+ + 1-monoglyceride (18:0) in the lipid particle. DAG lipase (1-18:0, 2-18:3), lipid particle, encoded by ODQ74908.1 or ODQ76351.1 or ODQ76376.1. Included by getModelFromHomology
- diglyceride (1-18:0, 2-18:3) + palmitoyl-CoA -> triglyceride (1-18:0, 2-18:3, 3-16:0) + CoA in the lipid particle. diacylglycerol acyltransferase (1-18:0, 2-18:3, 3-16:0), lipid particle, encoded by ODQ70106.1. Included by getModelFromHomology
- triglyceride (1-18:0, 2-18:3, 3-16:0) + H2O -> diglyceride (1-18:0, 2-18:3) + H+ + palmitate in the lipid particle. TAG lipase (1-18:0, 2-18:3, 3-16:0), lipid particle, encoded by ODQ74908.1 or ODQ76351.1 or ODQ76376.1. Included by getModelFromHomology
- diglyceride (1-18:0, 2-18:3) + oleoyl-CoA -> triglyceride (1-18:0, 2-18:3, 3-18:1) + CoA in the lipid particle. diacylglycerol acyltransferase (1-18:0, 2-18:3, 3-18:1), lipid particle, encoded by ODQ70106.1. Included by getModelFromHomology
- triglyceride (1-18:0, 2-18:3, 3-18:1) + H2O -> diglyceride (1-18:0, 2-18:3) + H+ + oleate in the lipid particle. TAG lipase (1-18:0, 2-18:3, 3-18:1), lipid particle, encoded by ODQ74908.1 or ODQ76351.1 or ODQ76376.1. Included by getModelFromHomology
- diglyceride (1-18:0, 2-18:3) [endoplasmic reticulum membrane] <-> diglyceride (1-18:0, 2-18:3) [lipid particle]. diglyceride (1-18:0, 2-18:3) transport, ER membrane-lipid particle, no gene assigned. Modeling reaction required for intercellular transport, gene unknown
- triglyceride (1-18:0, 2-18:3, 3-18:1) [endoplasmic reticulum membrane] <-> triglyceride (1-18:0, 2-18:3, 3-18:1) [lipid particle]. TAG (1-18:0, 2-18:3, 3-18:1) transport, ER membrane-lipid particle, no gene assigned. Modeling reaction required for intercellular transport, gene unknown
- triglyceride (1-18:0, 2-18:3, 3-16:0) [endoplasmic reticulum membrane] <-> triglyceride (1-18:0, 2-18:3, 3-16:0) [lipid particle]. TAG (1-18:0, 2-18:3, 3-16:0) transport, ER membrane-lipid particle, no gene assigned. Modeling reaction required for intercellular transport, gene unknown
- triglyceride (1-18:0, 2-18:3, 3-18:0) [endoplasmic reticulum membrane] <-> triglyceride (1-18:0, 2-18:3, 3-18:0) [lipid particle]. TAG (1-18:0, 2-18:3, 3-18:0) transport, ER membrane-lipid particle, no gene assigned. Modeling reaction required for intercellular transport, gene unknown
- stearoyl-CoA [cytoplasm] <-> stearoyl-CoA [lipid particle]. stearoyl-CoA transport, cytoplasm-lipid particle, no gene assigned. Modeling reaction required for intercellular transport, gene unknown
- diglyceride (1-16:0, 2-18:1) + H2O -> H+ + oleate + 1-monoglyceride (16:0) in the lipid particle. DAG lipase (1-16:0, 2-18:1), lipid particle, encoded by ODQ74908.1 or ODQ76351.1 or ODQ76376.1. Included by getModelFromHomology
- diglyceride (1-16:0, 2-18:1) [endoplasmic reticulum membrane] <-> diglyceride (1-16:0, 2-18:1) [lipid particle]. diglyceride (1-16:0, 2-18:1) transport, ER membrane-lipid particle, no gene assigned. Modeling reaction required for intercellular transport, gene unknown
- triglyceride (1-16:0, 2-18:1, 3-18:0) [endoplasmic reticulum membrane] <-> triglyceride (1-16:0, 2-18:1, 3-18:0) [lipid particle]. TAG (1-16:0, 2-18:1, 3-18:0) transport, ER membrane-lipid particle, no gene assigned. Modeling reaction required for intercellular transport, gene unknown
- triglyceride (1-16:0, 2-18:1, 3-16:0) [endoplasmic reticulum membrane] <-> triglyceride (1-16:0, 2-18:1, 3-16:0) [lipid particle]. TAG (1-16:0, 2-18:1, 3-16:0) transport, ER membrane-lipid particle, no gene assigned. Modeling reaction required for intercellular transport, gene unknown
- palmitoyl-CoA [cytoplasm] <-> palmitoyl-CoA [lipid particle]. palmitoyl-CoA transport, cytoplasm-lipid particle, no gene assigned. Modeling reaction required for intercellular transport, gene unknown
- triglyceride (1-18:0, 2-18:1, 3-16:0) [endoplasmic reticulum membrane] <-> triglyceride (1-18:0, 2-18:1, 3-16:0) [lipid particle]. TAG (1-18:0, 2-18:1, 3-16:0) transport, ER membrane-lipid particle, no gene assigned. Modeling reaction required for intercellular transport, gene unknown
- triglyceride (1-18:0, 2-18:1, 3-18:1) [endoplasmic reticulum membrane] <-> triglyceride (1-18:0, 2-18:1, 3-18:1) [lipid particle]. TAG (1-18:0, 2-18:1, 3-18:1) transport, ER membrane-lipid particle, no gene assigned. Modeling reaction required for intercellular transport, gene unknown
- oleoyl-CoA [cytoplasm] <-> oleoyl-CoA [lipid particle]. oleoyl-CoA transport, cytoplasm-lipid particle, no gene assigned. Modeling reaction required for intercellular transport, gene unknown
- phosphatidylethanolamine (1-18:0, 2-18:2) + diglyceride (1-16:0, 2-18:1) <-> triglyceride (1-16:0, 2-18:1, 3-18:2) + 1-acylglycerophosphoethanolamine (18:0) in the endoplasmic reticulum membrane. PE (1-18:0, 2-18:2) diacylglycerol (1-16:0, 2-18:1) acyltransferase, endoplasmic reticulum membrane, encoded by ODQ73763.1. Included by getModelFromHomology
- phosphatidylcholine (1-16:0, 2-18:2) + diglyceride (1-16:0, 2-18:1) <-> triglyceride (1-16:0, 2-18:1, 3-18:2) + 1-acylglycerophosphocholine (16:0) in the endoplasmic reticulum membrane. PC (1-16:0, 2-18:2) diacylglycerol (1-16:0, 2-18:1) acyltransferase, endoplasmic reticulum membrane, encoded by ODQ73763.1. Included by getModelFromHomology
- phosphatidylcholine (1-18:0, 2-18:2) + diglyceride (1-16:0, 2-18:1) <-> triglyceride (1-16:0, 2-18:1, 3-18:2) + 1-acylglycerophosphocholine (18:0) in the endoplasmic reticulum membrane. PC (1-18:0, 2-18:2) diacylglycerol (1-16:0, 2-18:1) acyltransferase, endoplasmic reticulum membrane, encoded by ODQ73763.1. Included by getModelFromHomology
- phosphatidylethanolamine (1-16:0, 2-18:2) + diglyceride (1-16:0, 2-18:1) <-> triglyceride (1-16:0, 2-18:1, 3-18:2) + 1-acylglycerophosphoethanolamine (16:0) in the endoplasmic reticulum membrane. PE (1-16:0, 2-18:2) diacylglycerol (1-16:0, 2-18:1) acyltransferase, endoplasmic reticulum membrane, encoded by ODQ73763.1. Included by getModelFromHomology
- phosphatidylethanolamine (1-16:0, 2-18:3) + diglyceride (1-16:0, 2-18:1) <-> triglyceride (1-16:0, 2-18:1, 3-18:3) + 1-acylglycerophosphoethanolamine (16:0) in the endoplasmic reticulum membrane. PE (1-16:0, 2-18:3) diacylglycerol (1-16:0, 2-18:1) acyltransferase, endoplasmic reticulum membrane, encoded by ODQ73763.1. Included by getModelFromHomology
- phosphatidylcholine (1-16:0, 2-18:3) + diglyceride (1-16:0, 2-18:1) <-> triglyceride (1-16:0, 2-18:1, 3-18:3) + 1-acylglycerophosphocholine (16:0) in the endoplasmic reticulum membrane. PC (1-16:0, 2-18:3) diacylglycerol (1-16:0, 2-18:1) acyltransferase, endoplasmic reticulum membrane, encoded by ODQ73763.1. Included by getModelFromHomology
- phosphatidylcholine (1-18:0, 2-18:3) + diglyceride (1-16:0, 2-18:1) <-> triglyceride (1-16:0, 2-18:1, 3-18:3) + 1-acylglycerophosphocholine (18:0) in the endoplasmic reticulum membrane. PC (1-18:0, 2-18:3) diacylglycerol (1-16:0, 2-18:1) acyltransferase, endoplasmic reticulum membrane, encoded by ODQ73763.1. Included by getModelFromHomology
- phosphatidylethanolamine (1-18:0, 2-18:3) + diglyceride (1-16:0, 2-18:1) <-> triglyceride (1-16:0, 2-18:1, 3-18:3) + 1-acylglycerophosphoethanolamine (18:0) in the endoplasmic reticulum membrane. PE (1-18:0, 2-18:3) diacylglycerol (1-16:0, 2-18:1) acyltransferase, endoplasmic reticulum membrane, encoded by ODQ73763.1. Included by getModelFromHomology
- diglyceride (1-16:0, 2-18:2) + phosphatidylethanolamine (1-18:0, 2-18:2) <-> triglyceride (1-16:0, 2-18:2, 3-18:2) + 1-acylglycerophosphoethanolamine (18:0) in the endoplasmic reticulum membrane. PE (1-18:0, 2-18:2) diacylglycerol (1-16:0, 2-18:2) acyltransferase, endoplasmic reticulum membrane, encoded by ODQ73763.1. Included by getModelFromHomology
- diglyceride (1-16:0, 2-18:2) + phosphatidylcholine (1-16:0, 2-18:2) <-> triglyceride (1-16:0, 2-18:2, 3-18:2) + 1-acylglycerophosphocholine (16:0) in the endoplasmic reticulum membrane. PC (1-16:0, 2-18:2) diacylglycerol (1-16:0, 2-18:2) acyltransferase, endoplasmic reticulum membrane, encoded by ODQ73763.1. Included by getModelFromHomology
- diglyceride (1-16:0, 2-18:2) + phosphatidylcholine (1-18:0, 2-18:2) <-> triglyceride (1-16:0, 2-18:2, 3-18:2) + 1-acylglycerophosphocholine (18:0) in the endoplasmic reticulum membrane. PC (1-18:0, 2-18:2) diacylglycerol (1-16:0, 2-18:2) acyltransferase, endoplasmic reticulum membrane, encoded by ODQ73763.1. Included by getModelFromHomology
- diglyceride (1-16:0, 2-18:2) + phosphatidylethanolamine (1-16:0, 2-18:2) <-> triglyceride (1-16:0, 2-18:2, 3-18:2) + 1-acylglycerophosphoethanolamine (16:0) in the endoplasmic reticulum membrane. PE (1-16:0, 2-18:2) diacylglycerol (1-16:0, 2-18:2) acyltransferase, endoplasmic reticulum membrane, encoded by ODQ73763.1. Included by getModelFromHomology
- diglyceride (1-16:0, 2-18:2) + phosphatidylethanolamine (1-16:0, 2-18:3) <-> triglyceride (1-16:0, 2-18:2, 3-18:3) + 1-acylglycerophosphoethanolamine (16:0) in the endoplasmic reticulum membrane. PE (1-16:0, 2-18:3) diacylglycerol (1-16:0, 2-18:2) acyltransferase, endoplasmic reticulum membrane, encoded by ODQ73763.1. Included by getModelFromHomology
- diglyceride (1-16:0, 2-18:2) + phosphatidylcholine (1-16:0, 2-18:3) <-> triglyceride (1-16:0, 2-18:2, 3-18:3) + 1-acylglycerophosphocholine (16:0) in the endoplasmic reticulum membrane. PC (1-16:0, 2-18:3) diacylglycerol (1-16:0, 2-18:2) acyltransferase, endoplasmic reticulum membrane, encoded by ODQ73763.1. Included by getModelFromHomology
- diglyceride (1-16:0, 2-18:2) + phosphatidylcholine (1-18:0, 2-18:3) <-> triglyceride (1-16:0, 2-18:2, 3-18:3) + 1-acylglycerophosphocholine (18:0) in the endoplasmic reticulum membrane. PC (1-18:0, 2-18:3) diacylglycerol (1-16:0, 2-18:2) acyltransferase, endoplasmic reticulum membrane, encoded by ODQ73763.1. Included by getModelFromHomology
- diglyceride (1-16:0, 2-18:2) + phosphatidylethanolamine (1-18:0, 2-18:3) <-> triglyceride (1-16:0, 2-18:2, 3-18:3) + 1-acylglycerophosphoethanolamine (18:0) in the endoplasmic reticulum membrane. PE (1-18:0, 2-18:3) diacylglycerol (1-16:0, 2-18:2) acyltransferase, endoplasmic reticulum membrane, encoded by ODQ73763.1. Included by getModelFromHomology
- diglyceride (1-16:0, 2-18:3) + phosphatidylethanolamine (1-18:0, 2-18:3) <-> triglyceride (1-16:0, 2-18:3, 3-18:3) + 1-acylglycerophosphoethanolamine (18:0) in the endoplasmic reticulum membrane. PE (1-18:0, 2-18:3) diacylglycerol (1-16:0, 2-18:3) acyltransferase, endoplasmic reticulum membrane, encoded by ODQ73763.1. Included by getModelFromHomology
- diglyceride (1-16:0, 2-18:3) + phosphatidylcholine (1-16:0, 2-18:3) <-> triglyceride (1-16:0, 2-18:3, 3-18:3) + 1-acylglycerophosphocholine (16:0) in the endoplasmic reticulum membrane. PC (1-16:0, 2-18:3) diacylglycerol (1-16:0, 2-18:3) acyltransferase, endoplasmic reticulum membrane, encoded by ODQ73763.1. Included by getModelFromHomology
- diglyceride (1-16:0, 2-18:3) + phosphatidylcholine (1-18:0, 2-18:3) <-> triglyceride (1-16:0, 2-18:3, 3-18:3) + 1-acylglycerophosphocholine (18:0) in the endoplasmic reticulum membrane. PC (1-18:0, 2-18:3) diacylglycerol (1-16:0, 2-18:3) acyltransferase, endoplasmic reticulum membrane, encoded by ODQ73763.1. Included by getModelFromHomology
- diglyceride (1-16:0, 2-18:3) + phosphatidylethanolamine (1-16:0, 2-18:3) <-> triglyceride (1-16:0, 2-18:3, 3-18:3) + 1-acylglycerophosphoethanolamine (16:0) in the endoplasmic reticulum membrane. PE (1-16:0, 2-18:3) diacylglycerol (1-16:0, 2-18:3) acyltransferase, endoplasmic reticulum membrane, encoded by ODQ73763.1. Included by getModelFromHomology
- H2O + 1-acylglycerophosphocholine (18:0) -> H+ + stearate + sn-glycero-3-phosphocholine in the endoplasmic reticulum membrane. LPC phospholipase B (18:0), endoplasmic reticulum membrane, encoded by ODQ72933.1. Included by getModelFromHomology
- CoA + ATP + stearate -> stearoyl-CoA + AMP + diphosphate in the endoplasmic reticulum membrane. fatty-acid--CoA ligase (stearate), endoplasmic reticulum membrane, encoded by ODQ70571.1 or ODQ70571.1. Included by getModelFromHomology
- stearoyl-CoA + diglyceride (1-16:0, 2-18:1) -> CoA + triglyceride (1-16:0, 2-18:1, 3-18:0) in the endoplasmic reticulum membrane. diacylglycerol acyltransferase (1-16:0, 2-18:1, 3-18:0), endoplasmic reticulum membrane, encoded by ODQ70416.1 or ODQ75508.1 or ODQ70106.1. Included by getModelFromHomology
- triglyceride (1-16:0, 2-18:1, 3-18:0) [endoplasmic reticulum membrane] -> 0.86141 triglyceride backbone [cytoplasm] + 0.25642 C16:0 chain [cytoplasm] + 0.28448 C18:0 chain [cytoplasm] + 0.28246 C18:1 chain [cytoplasm]. triglyceride (1-16:0, 2-18:1, 3-18:0) [endoplasmic reticulum membrane] SLIME rxn, no gene assigned. SLIME reaction
- diglyceride (1-16:0, 2-18:2) + stearoyl-CoA -> triglyceride (1-16:0, 2-18:2, 3-18:0) + CoA in the endoplasmic reticulum membrane. diacylglycerol acyltransferase (1-16:0, 2-18:2, 3-18:0), endoplasmic reticulum membrane, encoded by ODQ70416.1 or ODQ75508.1 or ODQ70106.1. Included by getModelFromHomology
- triglyceride (1-16:0, 2-18:2, 3-18:0) [endoplasmic reticulum membrane] -> 0.28044 C18:2 chain [cytoplasm] + 0.85939 triglyceride backbone [cytoplasm] + 0.25642 C16:0 chain [cytoplasm] + 0.28448 C18:0 chain [cytoplasm]. triglyceride (1-16:0, 2-18:2, 3-18:0) [endoplasmic reticulum membrane] SLIME rxn, no gene assigned. SLIME reaction
- diglyceride (1-16:0, 2-18:3) + stearoyl-CoA -> triglyceride (1-16:0, 2-18:3, 3-18:0) + CoA in the endoplasmic reticulum membrane. diacylglycerol acyltransferase (1-16:0, 2-18:3, 3-18:0), endoplasmic reticulum membrane, encoded by ODQ70416.1 or ODQ75508.1 or ODQ70106.1. Included by getModelFromHomology
- triglyceride (1-16:0, 2-18:3, 3-18:0) [endoplasmic reticulum membrane] -> 0.27843 C18:3 chain [cytoplasm] + 0.85738 triglyceride backbone [cytoplasm] + 0.25642 C16:0 chain [cytoplasm] + 0.28448 C18:0 chain [cytoplasm]. triglyceride (1-16:0, 2-18:3, 3-18:0) [endoplasmic reticulum membrane] SLIME rxn, no gene assigned. SLIME reaction
- stearoyl-CoA + diglyceride (1-18:0, 2-18:1) -> CoA + triglyceride (1-18:0, 2-18:1, 3-18:0) in the endoplasmic reticulum membrane. diacylglycerol acyltransferase (1-18:0, 2-18:1, 3-18:0), endoplasmic reticulum membrane, encoded by ODQ70416.1 or ODQ75508.1 or ODQ70106.1. Included by getModelFromHomology
- triglyceride (1-18:0, 2-18:1, 3-18:0) [endoplasmic reticulum membrane] -> 0.88947 triglyceride backbone [cytoplasm] + 0.56896 C18:0 chain [cytoplasm] + 0.28246 C18:1 chain [cytoplasm]. triglyceride (1-18:0, 2-18:1, 3-18:0) [endoplasmic reticulum membrane] SLIME rxn, no gene assigned. SLIME reaction
- diglyceride (1-18:0, 2-18:2) + stearoyl-CoA -> triglyceride (1-18:0, 2-18:2, 3-18:0) + CoA in the endoplasmic reticulum membrane. diacylglycerol acyltransferase (1-18:0, 2-18:2, 3-18:0), endoplasmic reticulum membrane, encoded by ODQ70416.1 or ODQ75508.1 or ODQ70106.1. Included by getModelFromHomology
- triglyceride (1-18:0, 2-18:2, 3-18:0) [endoplasmic reticulum membrane] -> 0.28044 C18:2 chain [cytoplasm] + 0.88745 triglyceride backbone [cytoplasm] + 0.56896 C18:0 chain [cytoplasm]. triglyceride (1-18:0, 2-18:2, 3-18:0) [endoplasmic reticulum membrane] SLIME rxn, no gene assigned. SLIME reaction
- diglyceride (1-18:0, 2-18:3) + stearoyl-CoA -> triglyceride (1-18:0, 2-18:3, 3-18:0) + CoA in the endoplasmic reticulum membrane. diacylglycerol acyltransferase (1-18:0, 2-18:3, 3-18:0), endoplasmic reticulum membrane, encoded by ODQ70416.1 or ODQ75508.1 or ODQ70106.1. Included by getModelFromHomology
- triglyceride (1-18:0, 2-18:3, 3-18:0) [endoplasmic reticulum membrane] -> 0.27843 C18:3 chain [cytoplasm] + 0.88544 triglyceride backbone [cytoplasm] + 0.56896 C18:0 chain [cytoplasm]. triglyceride (1-18:0, 2-18:3, 3-18:0) [endoplasmic reticulum membrane] SLIME rxn, no gene assigned. SLIME reaction
- stearoyl-CoA + dihydroxyacetone phosphate -> CoA + acylglycerone phosphate (18:0) in the endoplasmic reticulum membrane. dihydroxyacetone phosphate acyltransferase (18:0), endoplasmic reticulum membrane, encoded by ODQ74991.1. Included by getModelFromHomology
- stearoyl-CoA + glycerol 3-phosphate -> CoA + 1-acyl-sn-glycerol 3-phosphate (18:0) in the endoplasmic reticulum membrane. glycerol-3-phosphate acyltransferase (18:0), endoplasmic reticulum membrane, encoded by ODQ74991.1. Included by getModelFromHomology
- oleoyl-CoA + 1-acyl-sn-glycerol 3-phosphate (18:0) -> CoA + phosphatidate (1-18:0, 2-18:1) in the endoplasmic reticulum membrane. 1-acyl-sn-glycerol-3-phosphate acyltransferase (1-18:0, 2-18:1), endoplasmic reticulum membrane, encoded by ODQ69760.1. Included by getModelFromHomology
- H+ + phosphatidate (1-18:0, 2-18:1) + CTP <-> diphosphate + CDP-diacylglycerol (1-18:0, 2-18:1) in the endoplasmic reticulum membrane. CDP-diacylglycerol synthase (1-18:0, 2-18:1), endoplasmic reticulum membrane, encoded by ODQ69332.1 or ODQ69519.1. Included by getModelFromHomology
- H2O + phosphatidate (1-18:0, 2-18:1) -> phosphate + diglyceride (1-18:0, 2-18:1) in the endoplasmic reticulum membrane. PA phosphatase (1-18:0, 2-18:1), endoplasmic reticulum membrane, encoded by ODQ71343.1. Included by getModelFromHomology
- diglyceride (1-18:0, 2-18:1) + CTP -> H+ + phosphatidate (1-18:0, 2-18:1) + CDP in the endoplasmic reticulum membrane. DAG kinase (1-18:0, 2-18:1), endoplasmic reticulum membrane, encoded by ODQ74588.1. Included by getModelFromHomology
- phosphatidate (1-18:0, 2-18:1) [endoplasmic reticulum membrane] <-> phosphatidate (1-18:0, 2-18:1) [Golgi membrane]. phosphatidate (1-18:0, 2-18:1) transport, ER membrane-Golgi membrane, no gene assigned. Modeling reaction required for intercellular transport, gene unknown
- phosphatidate (1-18:0, 2-18:1) [endoplasmic reticulum membrane] <-> phosphatidate (1-18:0, 2-18:1) [vacuolar membrane]. phosphatidate (1-18:0, 2-18:1) transport, ER membrane-vacuolar membrane, no gene assigned. Modeling reaction required for intercellular transport, gene unknown
- H2O + phosphatidate (1-18:0, 2-18:1) -> phosphate + diglyceride (1-18:0, 2-18:1) in the vacuolar membrane. PA phosphatase (1-18:0, 2-18:1), vacuolar membrane, encoded by ODQ75214.1. Included by getModelFromHomology
- diglyceride (1-18:0, 2-18:1) [endoplasmic reticulum membrane] <-> diglyceride (1-18:0, 2-18:1) [vacuolar membrane]. diglyceride (1-18:0, 2-18:1) transport, ER membrane-vacuolar membrane, no gene assigned. Modeling reaction required for intercellular transport, gene unknown
- phosphatidate (1-18:0, 2-18:1) [endoplasmic reticulum membrane] <-> phosphatidate (1-18:0, 2-18:1) [cell envelope]. phosphatidate (1-18:0, 2-18:1) transport, ER membrane-cell envelope, no gene assigned. Modeling reaction required for intercellular transport, gene unknown
- phosphatidate (1-18:0, 2-18:1) [endoplasmic reticulum membrane] <-> phosphatidate (1-18:0, 2-18:1) [mitochondrial membrane]. phosphatidate (1-18:0, 2-18:1) transport, ER membrane-mitochondrial membrane, no gene assigned. Modeling reaction required for intercellular transport, gene unknown
- CDP [cytoplasm] <-> CDP [endoplasmic reticulum membrane]. CDP transport, cytoplasm-ER membrane, no gene assigned. Modeling reaction required for intercellular transport, gene unknown
- palmitoyl-CoA + diglyceride (1-18:0, 2-18:1) -> CoA + triglyceride (1-18:0, 2-18:1, 3-16:0) in the endoplasmic reticulum membrane. diacylglycerol acyltransferase (1-18:0, 2-18:1, 3-16:0), endoplasmic reticulum membrane, encoded by ODQ70416.1 or ODQ75508.1 or ODQ70106.1. Included by getModelFromHomology
- triglyceride (1-18:0, 2-18:1, 3-16:0) [endoplasmic reticulum membrane] -> 0.86141 triglyceride backbone [cytoplasm] + 0.25642 C16:0 chain [cytoplasm] + 0.28448 C18:0 chain [cytoplasm] + 0.28246 C18:1 chain [cytoplasm]. triglyceride (1-18:0, 2-18:1, 3-16:0) [endoplasmic reticulum membrane] SLIME rxn, no gene assigned. SLIME reaction
- oleoyl-CoA + diglyceride (1-18:0, 2-18:1) -> CoA + triglyceride (1-18:0, 2-18:1, 3-18:1) in the endoplasmic reticulum membrane. diacylglycerol acyltransferase (1-18:0, 2-18:1, 3-18:1), endoplasmic reticulum membrane, encoded by ODQ70416.1 or ODQ75508.1 or ODQ70106.1. Included by getModelFromHomology
- diglyceride (1-18:0, 2-18:1) + phosphatidylcholine (1-18:0, 2-18:1) <-> triglyceride (1-18:0, 2-18:1, 3-18:1) + 1-acylglycerophosphocholine (18:0) in the endoplasmic reticulum membrane. PC (1-18:0, 2-18:1) diacylglycerol (1-18:0, 2-18:1) acyltransferase, endoplasmic reticulum membrane, encoded by ODQ73763.1. Included by getModelFromHomology
- diglyceride (1-18:0, 2-18:1) + phosphatidylethanolamine (1-18:0, 2-18:1) <-> triglyceride (1-18:0, 2-18:1, 3-18:1) + 1-acylglycerophosphoethanolamine (18:0) in the endoplasmic reticulum membrane. PE (1-18:0, 2-18:1) diacylglycerol (1-18:0, 2-18:1) acyltransferase, endoplasmic reticulum membrane, encoded by ODQ73763.1. Included by getModelFromHomology
- triglyceride (1-18:0, 2-18:1, 3-18:1) [endoplasmic reticulum membrane] -> 0.88745 triglyceride backbone [cytoplasm] + 0.28448 C18:0 chain [cytoplasm] + 0.56492 C18:1 chain [cytoplasm]. triglyceride (1-18:0, 2-18:1, 3-18:1) [endoplasmic reticulum membrane] SLIME rxn, no gene assigned. SLIME reaction
- phosphatidylethanolamine (1-18:0, 2-18:2) + diglyceride (1-18:0, 2-18:1) <-> triglyceride (1-18:0, 2-18:1, 3-18:2) + 1-acylglycerophosphoethanolamine (18:0) in the endoplasmic reticulum membrane. PE (1-18:0, 2-18:2) diacylglycerol (1-18:0, 2-18:1) acyltransferase, endoplasmic reticulum membrane, encoded by ODQ73763.1. Included by getModelFromHomology
- phosphatidylcholine (1-18:0, 2-18:2) + diglyceride (1-18:0, 2-18:1) <-> triglyceride (1-18:0, 2-18:1, 3-18:2) + 1-acylglycerophosphocholine (18:0) in the endoplasmic reticulum membrane. PC (1-18:0, 2-18:2) diacylglycerol (1-18:0, 2-18:1) acyltransferase, endoplasmic reticulum membrane, encoded by ODQ73763.1. Included by getModelFromHomology
- phosphatidylcholine (1-18:0, 2-18:3) + diglyceride (1-18:0, 2-18:1) <-> triglyceride (1-18:0, 2-18:1, 3-18:3) + 1-acylglycerophosphocholine (18:0) in the endoplasmic reticulum membrane. PC (1-18:0, 2-18:3) diacylglycerol (1-18:0, 2-18:1) acyltransferase, endoplasmic reticulum membrane, encoded by ODQ73763.1. Included by getModelFromHomology
- phosphatidylethanolamine (1-18:0, 2-18:3) + diglyceride (1-18:0, 2-18:1) <-> triglyceride (1-18:0, 2-18:1, 3-18:3) + 1-acylglycerophosphoethanolamine (18:0) in the endoplasmic reticulum membrane. PE (1-18:0, 2-18:3) diacylglycerol (1-18:0, 2-18:1) acyltransferase, endoplasmic reticulum membrane, encoded by ODQ73763.1. Included by getModelFromHomology
- diglyceride (1-18:0, 2-18:2) + phosphatidylethanolamine (1-18:0, 2-18:2) <-> triglyceride (1-18:0, 2-18:2, 3-18:2) + 1-acylglycerophosphoethanolamine (18:0) in the endoplasmic reticulum membrane. PE (1-18:0, 2-18:2) diacylglycerol (1-18:0, 2-18:2) acyltransferase, endoplasmic reticulum membrane, encoded by ODQ73763.1. Included by getModelFromHomology
- diglyceride (1-18:0, 2-18:2) + phosphatidylcholine (1-18:0, 2-18:2) <-> triglyceride (1-18:0, 2-18:2, 3-18:2) + 1-acylglycerophosphocholine (18:0) in the endoplasmic reticulum membrane. PC (1-18:0, 2-18:2) diacylglycerol (1-18:0, 2-18:2) acyltransferase, endoplasmic reticulum membrane, encoded by ODQ73763.1. Included by getModelFromHomology
- diglyceride (1-18:0, 2-18:2) + phosphatidylcholine (1-18:0, 2-18:3) <-> triglyceride (1-18:0, 2-18:2, 3-18:3) + 1-acylglycerophosphocholine (18:0) in the endoplasmic reticulum membrane. PC (1-18:0, 2-18:3) diacylglycerol (1-18:0, 2-18:2) acyltransferase, endoplasmic reticulum membrane, encoded by ODQ73763.1. Included by getModelFromHomology
- diglyceride (1-18:0, 2-18:2) + phosphatidylethanolamine (1-18:0, 2-18:3) <-> triglyceride (1-18:0, 2-18:2, 3-18:3) + 1-acylglycerophosphoethanolamine (18:0) in the endoplasmic reticulum membrane. PE (1-18:0, 2-18:3) diacylglycerol (1-18:0, 2-18:2) acyltransferase, endoplasmic reticulum membrane, encoded by ODQ73763.1. Included by getModelFromHomology
- diglyceride (1-18:0, 2-18:3) + phosphatidylethanolamine (1-18:0, 2-18:3) <-> triglyceride (1-18:0, 2-18:3, 3-18:3) + 1-acylglycerophosphoethanolamine (18:0) in the endoplasmic reticulum membrane. PE (1-18:0, 2-18:3) diacylglycerol (1-18:0, 2-18:3) acyltransferase, endoplasmic reticulum membrane, encoded by ODQ73763.1. Included by getModelFromHomology
- diglyceride (1-18:0, 2-18:3) + phosphatidylcholine (1-18:0, 2-18:3) <-> triglyceride (1-18:0, 2-18:3, 3-18:3) + 1-acylglycerophosphocholine (18:0) in the endoplasmic reticulum membrane. PC (1-18:0, 2-18:3) diacylglycerol (1-18:0, 2-18:3) acyltransferase, endoplasmic reticulum membrane, encoded by ODQ73763.1. Included by getModelFromHomology
- 1-acylglycerophosphocholine (18:0) [endoplasmic reticulum membrane] <-> 1-acylglycerophosphocholine (18:0) [lipid particle]. 1-acylglycerophosphocholine (18:0) transport, ER membrane-lipid particle, no gene assigned. Modeling reaction required for intercellular transport, gene unknown
- diglyceride (1-18:0, 2-18:1) + CDP-ethanolamine -> H+ + CMP + phosphatidylethanolamine (1-18:0, 2-18:1) in the endoplasmic reticulum membrane. ethanolaminephosphotransferase (1-18:0, 2-18:1), endoplasmic reticulum membrane, encoded by ODQ70889.1. Included by getModelFromHomology
- S-adenosyl-L-methionine + phosphatidylethanolamine (1-18:0, 2-18:1) -> H+ + S-adenosyl-L-homocysteine + phosphatidyl-N-methylethanolamine (1-18:0, 2-18:1) in the endoplasmic reticulum membrane. PE methyltransferase (1-18:0, 2-18:1), endoplasmic reticulum membrane, encoded by ODQ75189.1. Included by getModelFromHomology
- S-adenosyl-L-methionine + phosphatidyl-N-methylethanolamine (1-18:0, 2-18:1) -> H+ + S-adenosyl-L-homocysteine + phosphatidyl-N,N-dimethylethanolamine (1-18:0, 2-18:1) in the endoplasmic reticulum membrane. phosphatidyl-N-methylethanolamine methyltransferase (1-18:0, 2-18:1), endoplasmic reticulum membrane, encoded by ODQ75189.1. Included by getModelFromHomology
- S-adenosyl-L-methionine + phosphatidyl-N,N-dimethylethanolamine (1-18:0, 2-18:1) -> H+ + S-adenosyl-L-homocysteine + phosphatidylcholine (1-18:0, 2-18:1) in the endoplasmic reticulum membrane. phosphatidyl-N,N-dimethylethanolamine methyltransferase (1-18:0, 2-18:1), endoplasmic reticulum membrane, encoded by ODQ75189.1. Included by getModelFromHomology
- H2O + phosphatidylcholine (1-18:0, 2-18:1) -> H+ + oleate + 1-acylglycerophosphocholine (18:0) in the endoplasmic reticulum membrane. PC phospholipase B (1-18:0, 2-18:1), endoplasmic reticulum membrane, encoded by ODQ72933.1. Included by getModelFromHomology
- CoA + ATP + oleate -> oleoyl-CoA + AMP + diphosphate in the endoplasmic reticulum membrane. fatty-acid--CoA ligase (oleate), endoplasmic reticulum membrane, encoded by ODQ70571.1 or ODQ70571.1. Included by getModelFromHomology
- oleoyl-CoA + 1-acyl-sn-glycerol 3-phosphate (16:0) -> CoA + phosphatidate (1-16:0, 2-18:1) in the endoplasmic reticulum membrane. 1-acyl-sn-glycerol-3-phosphate acyltransferase (1-16:0, 2-18:1), endoplasmic reticulum membrane, encoded by ODQ69760.1. Included by getModelFromHomology
- H+ + phosphatidate (1-16:0, 2-18:1) + CTP <-> diphosphate + CDP-diacylglycerol (1-16:0, 2-18:1) in the endoplasmic reticulum membrane. CDP-diacylglycerol synthase (1-16:0, 2-18:1), endoplasmic reticulum membrane, encoded by ODQ69332.1 or ODQ69519.1. Included by getModelFromHomology
- H2O + phosphatidate (1-16:0, 2-18:1) -> phosphate + diglyceride (1-16:0, 2-18:1) in the endoplasmic reticulum membrane. PA phosphatase (1-16:0, 2-18:1), endoplasmic reticulum membrane, encoded by ODQ71343.1. Included by getModelFromHomology
- diglyceride (1-16:0, 2-18:1) + CTP -> H+ + phosphatidate (1-16:0, 2-18:1) + CDP in the endoplasmic reticulum membrane. DAG kinase (1-16:0, 2-18:1), endoplasmic reticulum membrane, encoded by ODQ74588.1. Included by getModelFromHomology
- phosphatidate (1-16:0, 2-18:1) [endoplasmic reticulum membrane] <-> phosphatidate (1-16:0, 2-18:1) [mitochondrial membrane]. phosphatidate (1-16:0, 2-18:1) transport, ER membrane-mitochondrial membrane, no gene assigned. Modeling reaction required for intercellular transport, gene unknown
- phosphatidate (1-16:0, 2-18:1) [endoplasmic reticulum membrane] <-> phosphatidate (1-16:0, 2-18:1) [Golgi membrane]. phosphatidate (1-16:0, 2-18:1) transport, ER membrane-Golgi membrane, no gene assigned. Modeling reaction required for intercellular transport, gene unknown
- phosphatidate (1-16:0, 2-18:1) [endoplasmic reticulum membrane] <-> phosphatidate (1-16:0, 2-18:1) [vacuolar membrane]. phosphatidate (1-16:0, 2-18:1) transport, ER membrane-vacuolar membrane, no gene assigned. Modeling reaction required for intercellular transport, gene unknown
- H2O + phosphatidate (1-16:0, 2-18:1) -> phosphate + diglyceride (1-16:0, 2-18:1) in the vacuolar membrane. PA phosphatase (1-16:0, 2-18:1), vacuolar membrane, encoded by ODQ75214.1. Included by getModelFromHomology
- diglyceride (1-16:0, 2-18:1) [endoplasmic reticulum membrane] <-> diglyceride (1-16:0, 2-18:1) [vacuolar membrane]. diglyceride (1-16:0, 2-18:1) transport, ER membrane-vacuolar membrane, no gene assigned. Modeling reaction required for intercellular transport, gene unknown
- phosphatidate (1-16:0, 2-18:1) [endoplasmic reticulum membrane] <-> phosphatidate (1-16:0, 2-18:1) [cell envelope]. phosphatidate (1-16:0, 2-18:1) transport, ER membrane-cell envelope, no gene assigned. Modeling reaction required for intercellular transport, gene unknown
- palmitoyl-CoA + diglyceride (1-16:0, 2-18:1) -> CoA + triglyceride (1-16:0, 2-18:1, 3-16:0) in the endoplasmic reticulum membrane. diacylglycerol acyltransferase (1-16:0, 2-18:1, 3-16:0), endoplasmic reticulum membrane, encoded by ODQ70416.1 or ODQ75508.1 or ODQ70106.1. Included by getModelFromHomology
- triglyceride (1-16:0, 2-18:1, 3-16:0) [endoplasmic reticulum membrane] -> 0.83335 triglyceride backbone [cytoplasm] + 0.51284 C16:0 chain [cytoplasm] + 0.28246 C18:1 chain [cytoplasm]. triglyceride (1-16:0, 2-18:1, 3-16:0) [endoplasmic reticulum membrane] SLIME rxn, no gene assigned. SLIME reaction
- oleoyl-CoA + diglyceride (1-16:0, 2-18:1) -> CoA + triglyceride (1-16:0, 2-18:1, 3-18:1) in the endoplasmic reticulum membrane. diacylglycerol acyltransferase (1-16:0, 2-18:1, 3-18:1), endoplasmic reticulum membrane, encoded by ODQ70416.1 or ODQ75508.1 or ODQ70106.1. Included by getModelFromHomology
- diglyceride (1-16:0, 2-18:1) + CDP-ethanolamine -> H+ + CMP + phosphatidylethanolamine (1-16:0, 2-18:1) in the endoplasmic reticulum membrane. ethanolaminephosphotransferase (1-16:0, 2-18:1), endoplasmic reticulum membrane, encoded by ODQ70889.1. Included by getModelFromHomology
- phosphatidylethanolamine (1-16:0, 2-18:1) [endoplasmic reticulum membrane] -> 0.71799 phosphatidylethanolamine backbone [cytoplasm] + 0.25642 C16:0 chain [cytoplasm] + 0.28246 C18:1 chain [cytoplasm]. phosphatidylethanolamine (1-16:0, 2-18:1) [endoplasmic reticulum membrane] SLIME rxn, no gene assigned. SLIME reaction
- phosphatidylethanolamine backbone [endoplasmic reticulum membrane] <-> phosphatidylethanolamine backbone [cytoplasm]. phosphatidylethanolamine transport, ER membrane-cytoplasm, no gene assigned. Modeling reaction required for intercellular transport, gene unknown